Purine metabolism in Prevotella sp. P5-108
Subsystem of 2024225.0 (lanl/friendlyNets), a genome-scale metabolic model of Prevotella sp. P5-108. It holds 62 reactions and 40 genes.
The model file names no subsystems; reactions are grouped by the subsystem or pathway that their identifiers have in BiGG, VMH, KEGG or MetaCyc, so a group may be only a fragment of its pathway.

reaction | equation | compartment | EC | gene rule | PMID
XTP pyrophosphohydrolase | XTP + H2O -> XMP + PPi + 2 H+ | cytosol | 3.6.1.-, 3.6.1.19, 3.6.1.66 | WP_254046408.1 | -
Xanthosine-5'-phosphate:L-glutamine amido-ligase (AMP-forming) | H2O + ATP + L-Glutamine + XMP -> PPi + AMP + L-Glutamate + 3 H+ + GMP | cytosol | 6.3.5.2 | WP_094466694.1 or WP_094466694.1 | -
Guanosine 5'-monophosphate phosphohydrolase | GMP + H2O -> Guanosine + Phosphate | cytosol | 3.1.3.5 | WP_173849878.1 or WP_094466798.1 or WP_094466137.1 or WP_022311328.1 | -
guanosine:phosphate alpha-D-ribosyltransferase | Phosphate + Guanosine <-> Guanine + Ribose 1-phosphate | cytosol | 2.4.2.1, 2.4.2.15 | WP_094466764.1 or WP_022310284.1 | -
GMP:diphosphate 5-phospho-alpha-D-ribosyltransferase | PRPP + Guanine -> PPi + H+ + GMP | cytosol | 2.4.2.22, 2.4.2.7, 2.4.2.8 | WP_022309484.1 | -
ATP:GMP phosphotransferase | ATP + H+ + GMP <-> ADP + GDP | cytosol | 2.7.4.8 | WP_094466322.1 | -
Deoxyguanosine:orthophosphate ribosyltransferase | Phosphate + Deoxyguanosine <-> Guanine + deoxyribose-1-phosphate | cytosol | 2.4.2.1, 2.4.2.4 | WP_094466764.1 or WP_022310284.1 | -
Guanine aminohydrolase | H2O + H+ + Guanine -> NH3 + XAN | cytosol | 3.5.4.3 | WP_022309638.1 | -
XMP:pyrophosphate phosphoribosyltransferase | PRPP + XAN -> PPi + H+ + XMP | cytosol | 2.4.2.22, 2.4.2.8 | WP_094386407.1 | -
Xanthosine 5'-phosphate phosphohydrolase | H2O + XMP -> Xanthosine + Phosphate | cytosol | 3.1.3.5 | WP_173849878.1 or WP_094466798.1 or WP_094466137.1 or WP_022311328.1 | -
Xanthosine:orthophosphate ribosyltransferase | Phosphate + Xanthosine <-> XAN + Ribose 1-phosphate | cytosol | 2.4.2.-, 2.4.2.1 | WP_094466764.1 or WP_022310284.1 | -
inosine:phosphate alpha-D-ribosyltransferase | Phosphate + Inosine <-> Ribose 1-phosphate + HYXN | cytosol | 2.4.2.1, 2.4.2.15 | WP_094466764.1 or WP_022310284.1 | -
IMP:diphosphate phospho-D-ribosyltransferase | PRPP + HYXN -> IMP + PPi + H+ | cytosol | 2.4.2.8 | WP_022309484.1 | -
IMP:L-aspartate ligase (GDP-forming) | GTP + L-Aspartate + IMP -> Phosphate + GDP + 2 H+ + Adenylosuccinate | cytosol | 6.3.4.4 | WP_094387008.1 | -
N6-(1,2-dicarboxyethyl)AMP AMP-lyase (fumarate-forming) | Adenylosuccinate <-> AMP + Fumarate | cytosol | 4.3.2.2 | WP_022311676.1 or WP_022311676.1 | -
1-(5'-Phosphoribosyl)-5-amino-4-(N-succinocarboxamide)-imidazole AMP-lyase | SAICAR <-> H+ + Fumarate + AICAR | cytosol | 4.3.2.2 | WP_022311676.1 | -
1-(5'-Phosphoribosyl)-5-amino-4-imidazolecarboxamide:pyrophosphate phosphoribosyltransferase | AICAR + PPi + H+ <-> 5-Amino-4-imidazolecarboxyamide + PRPP | cytosol | 2.4.2.7 | WP_094466235.1 | -
AMP:diphosphate phospho-D-ribosyltransferase | PRPP + Adenine -> PPi + AMP + H+ | cytosol | 2.4.2.7, 2.4.2.8 | WP_094466235.1 | -
5-phosphoribosylamine:diphosphate phospho-alpha-D-ribosyltransferase (glutamate-amidating) | H2O + L-Glutamine + PRPP -> 5-Phosphoribosylamine + PPi + L-Glutamate + H+ | cytosol | 2.4.2.14 | WP_094466417.1 or WP_094466806.1 | -
5-Phospho-D-ribosylamine:glycine ligase (ADP-forming) | ATP + Glycine + 5-Phosphoribosylamine -> ADP + Phosphate + H+ + GAR | cytosol | 6.3.4.13 | WP_094466685.1 | -
10-Formyltetrahydrofolate:5'-phosphoribosylglycinamide formyltransferase | 10-Formyltetrahydrofolate + GAR <-> H+ + Tetrahydrofolate + N-Formyl-GAR | cytosol | 2.1.2.2 | WP_022310803.1 | -
10-Formyltetrahydrofolate:5'-phosphoribosyl-5-amino-4-imidazolecarboxamide formyltransferase | 10-Formyltetrahydrofolate + AICAR <-> Tetrahydrofolate + FAICAR | cytosol | 2.1.2.3 | WP_094385592.1 or WP_094388975.1 | -
IMP 1,2-hydrolase (decyclizing) | H2O + IMP <-> FAICAR | cytosol | 2.1.2.3, 3.5.4.10 | WP_094385592.1 | -
Inosine 5'-monophosphate phosphohydrolase | H2O + IMP -> Phosphate + Inosine | cytosol | 3.1.3.5, 3.1.3.99 | WP_173849878.1 or WP_094466798.1 or WP_094466137.1 or WP_022311328.1 | -
IMP:NAD+ oxidoreductase | H2O + NAD + IMP <-> NADH + H+ + XMP | cytosol | 1.1.1.205 | WP_022311684.1 | -
Deoxyinosine:orthophosphate ribosyltransferase | Phosphate + Deoxyinosine <-> HYXN + deoxyribose-1-phosphate | cytosol | 2.4.2.1, 2.4.2.4 | WP_094466764.1 or WP_022310284.1 | -
Deoxyadenosine:orthophosphate ribosyltransferase | Phosphate + Deoxyadenosine <-> deoxyribose-1-phosphate + Adenine | cytosol | 2.4.2.1 | WP_094466764.1 or WP_022310284.1 | -
Adenosine:phosphate alpha-D-ribosyltransferase | Phosphate + Adenosine <-> Adenine + Ribose 1-phosphate | cytosol | 2.4.2.1 | WP_094466764.1 or WP_022310284.1 | -
guanosine-3',5'-bis(diphosphate) 3'-diphosphohydrolase | Guanosine 3',5'-bis(diphosphate) + H2O -> GDP + PPi | cytosol | 3.1.7.2 | WP_094467066.1 | -
ATP:AMP phosphotransferase | ATP + AMP + H+ <-> 2 ADP | cytosol | 2.7.4.3 | WP_022309485.1 | -
2'-Deoxyguanosine 5'-triphosphate:oxydized-thioredoxin 2'-oxidoreductase | GTP + trdrd -> H2O + dGTP + trdox | cytosol | 1.17.4.2 | WP_022310194.1 | -
dGTP:pyruvate 2-O-phosphotransferase | dGTP + Pyruvate <-> dGDP + Phosphoenolpyruvate + H+ | cytosol | 2.7.1.40 | WP_022311155.1 | -
dATP:pyruvate 2-O-phosphotransferase | Pyruvate + dATP <-> Phosphoenolpyruvate + H+ + dADP | cytosol | 2.7.1.40 | WP_022311155.1 | -
ATP:dAMP phosphotransferase | ATP + H+ + dAMP <-> ADP + dADP | cytosol | 2.7.4.11, 2.7.4.3 | WP_022309485.1 | -
ATP:dADP phosphotransferase | ATP + dADP <-> ADP + dATP | cytosol | 2.7.4.6 | WP_022310651.1 | -
ATP:(d)GMP phosphotransferase | ATP + H+ + dGMP <-> ADP + dGDP | cytosol | 2.7.4.12, 2.7.4.8 | WP_094466322.1 | -
ATP:dGDP phosphotransferase | ATP + dGDP <-> ADP + dGTP | cytosol | 2.7.4.6 | WP_022310651.1 | -
2'-Deoxyguanosine 5'-triphosphate diphosphohydrolase | H2O + dGTP -> PPi + 2 H+ + dGMP | cytosol | 3.6.1.-, 3.6.1.19 | WP_094467162.1 | -
2'-Deoxyguanosine 5'-monophosphate phosphohydrolase | dGMP + H2O -> Deoxyguanosine + Phosphate | cytosol | 3.1.3.5 | WP_173849878.1 or WP_094466798.1 or WP_094466137.1 or WP_022311328.1 | -
ATP:deoxyguanosine 5'-phosphotransferase | ATP + Deoxyguanosine -> ADP + H+ + dGMP | cytosol | 2.7.1.113 | (WP_094387485.1 or WP_022311177.1) and (WP_094387485.1 or WP_022311177.1) | -
ATP:GDP phosphotransferase | ATP + GDP <-> ADP + GTP | cytosol | 2.7.4.6 | WP_022310651.1 | -
Adenosine 5'-monophosphate phosphohydrolase | H2O + AMP -> Phosphate + Adenosine | cytosol | 3.1.3.5 | WP_094466798.1 or WP_094466137.1 or WP_022311328.1 or WP_173849878.1 | -
5-carboxyamino-1-(5-phospho-D-ribosyl)imidazole carboxymutase | 5-phosphoribosyl-5-carboxyaminoimidazole <-> 5'-Phosphoribosyl-4-carboxy-5-aminoimidazole | cytosol | 5.4.99.18 | WP_094386775.1 | -
1-(5-Phosphoribosyl)-5-amino-4-carboxyimidazole:L-aspartate ligase (ADP-forming) | 5'-Phosphoribosyl-4-carboxy-5-aminoimidazole + ATP + L-Aspartate -> SAICAR + ADP + Phosphate + H+ | cytosol | 6.3.2.6 | WP_094422421.1 | -
ATP:IDP phosphotransferase | ATP + IDP <-> ADP + ITP | cytosol | 2.7.4.6 | WP_022310651.1 | -
Inosine 5'-triphosphate pyrophosphohydrolase | ITP + H2O -> PPi + 2 H+ + IMP | cytosol | 3.6.1.-, 3.6.1.19, 3.6.1.8 | WP_254046408.1 | -
GTP:pyruvate 2-O-phosphotransferase | Pyruvate + GTP -> GDP + Phosphoenolpyruvate + H+ | cytosol | 2.7.1.40 | WP_022311155.1 | -
ATP:GTP 3'-diphosphotransferase | ATP + GTP -> Guanosine 5'-triphosphate,3'-diphosphate + AMP + 2 H+ | cytosol | 2.7.6.5 | WP_094467066.1 or WP_094466862.1 | -
ATP diphosphate-lyase (cyclizing; 3',5'-cyclic-AMP-forming) | ATP -> cAMP + PPi + H+ | cytosol | 4.6.1.1 | WP_158215068.1 or WP_094466568.1 or WP_094467129.1 | -
2-(Formamido)-N1-(5-phosphoribosyl)acetamidine cyclo-ligase (ADP-forming) | 5'-Phosphoribosylformylglycinamidine + ATP -> AIR + ADP + Phosphate + H+ | cytosol | 6.3.3.1 | WP_094466650.1 | -
2',3'-Cyclic AMP 3'-nucleotidohydrolase | 2',3'-Cyclic AMP + H2O -> 3'-AMP + H+ | cytosol | 3.1.4.16 | WP_094466798.1 | -
2',3'-Cyclic GMP 3'-nucleotidohydrolase | 2',3'-Cyclic GMP + H2O -> Gp + H+ | cytosol | 3.1.4.16 | WP_094466798.1 | -
GTP phosphohydrolase (vesicle-releasing) | H2O + GTP -> Phosphate + GDP + H+ | cytosol | 3.6.1.15, 3.6.1.5, 3.6.5.1 | WP_094466578.1 | -
GTP diphosphohydrolase (diphosphate-forming) | H2O + GTP -> PPi + 2 H+ + GMP | cytosol | 3.6.1.19, 3.6.1.8 | WP_094467162.1 | -
2'-Deoxyguanosine 5'-diphosphate:oxidized-thioredoxin 2'-oxidoreductase | GDP + trdrd -> H2O + dGDP + trdox | cytosol | 1.17.4.1 | WP_094384765.1 or WP_256387327.1 | -
ATP diphosphohydrolase (diphosphate-forming) | H2O + ATP -> PPi + AMP + 2 H+ | cytosol | 3.6.1.8 | WP_094467162.1 | -
ATP:dIDP phosphotransferase | dIDP + ATP <-> ADP + dITP | cytosol | 2.7.4.6 | WP_022310651.1 | -
2'-Deoxyinosine-5'-triphosphate pyrophosphohydrolase | dITP + H2O -> dIMP + PPi + 2 H+ | cytosol | 3.6.1.-, 3.6.1.19 | WP_254046408.1 | -
2'-Deoxyadenosine 5'-triphosphate:oxydized-thioredoxin 2'-oxidoreductase | ATP + trdrd -> H2O + dATP + trdox | cytosol | 1.17.4.2 | WP_022310194.1 | -
rxn04457 | 5-Hydroxy-2-oxo-4-ureido-2,5-dihydro-1H-imidazole-5-carboxylate -> (R)-Allantoin + CO2 | cytosol | - | - | -
ATP:deoxyadenosine 5'-phosphotransferase | ATP + Deoxyadenosine -> dAMP + ADP + H+ | cytosol | 2.7.1.76 | (WP_094387485.1 or WP_022311177.1) and (WP_094387485.1 or WP_022311177.1) | -
2'-Deoxyadenosine 5'-monophosphate phosphohydrolase | H2O + dAMP -> Phosphate + Deoxyadenosine | cytosol | 3.1.3.5 | WP_094466798.1 or WP_094466137.1 or WP_022311328.1 or WP_173849878.1 | -

Genes: WP_022309484.1, WP_094466764.1, WP_022310284.1, WP_022311676.1, WP_094466235.1, WP_254046408.1, WP_094467066.1, WP_022309485.1, WP_173849878.1, WP_094466798.1, WP_094466137.1, WP_022311328.1, WP_022311155.1, WP_094466694.1, WP_022310194.1, WP_094387485.1, WP_022311177.1, WP_094466417.1, WP_094466806.1, WP_022310651.1, WP_094387008.1, WP_094466322.1, WP_094422421.1, WP_094386407.1, WP_094385592.1, WP_094386775.1, WP_094466685.1, WP_094466862.1, WP_158215068.1, WP_094466568.1, WP_094467129.1, WP_094466650.1, WP_094388975.1, WP_022311684.1, WP_094466578.1, WP_094467162.1, WP_094384765.1, WP_256387327.1, WP_022309638.1, WP_022310803.1